Pathway: Cyanoamino acid metabolism - Novosphingobium sp. Gsoil 351
KEGG pathway nog00460
Organism: Novosphingobium sp. Gsoil 351 (Prokaryotes > Bacteria > Alphaproteobacteria > Novosphingobium)
The steps and any description are KEGG's general ones. This genome's genes are matched to them by orthology.
Only part of this genome's gene assignments is listed here.
Class: Metabolism > Metabolism of other amino acids

Reactions:
L-Asparagine => L-Aspartate. L-Asparagine + H2O <=> L-Aspartate + Ammonia (R00485, EC 3.5.1.1). Catalysed by L-asparaginase / beta-aspartyl-peptidase: GKE62_09675.
3-Cyano-L-alanine => gamma-Glutamyl-beta-cyanoalanine. 3-Cyano-L-alanine + L-Glutamate <=> gamma-Glutamyl-beta-cyanoalanine + H2O (R03970, EC 2.3.2.2). Catalysed by gamma-glutamyltranspeptidase / glutathione hydrolase: ggt (GKE62_12290).
3-Aminopropiononitrile => gamma-Glutamyl-beta-aminopropiononitrile. 3-Aminopropiononitrile + L-Glutamate <=> gamma-Glutamyl-beta-aminopropiononitrile + H2O (R03971, EC 2.3.2.2). Catalysed by gamma-glutamyltranspeptidase / glutathione hydrolase: ggt.
Dhurrin => (S)-4-Hydroxymandelonitrile. Dhurrin + H2O <=> (S)-4-Hydroxymandelonitrile + beta-D-Glucose (R10035, EC 3.2.1.21). Catalysed by beta-glucosidase: GKE62_15125.
Prunasin => Mandelonitrile. Prunasin + H2O <=> Mandelonitrile + D-Glucose (R02558, EC 3.2.1.21). Catalysed by beta-glucosidase: GKE62_15125.
Amygdalin => Prunasin. Prunasin + D-Glucose <=> Amygdalin + H2O (R02985, EC 3.2.1.21). Catalysed by beta-glucosidase: GKE62_15125.
Lotaustralin => (2R)-2-Hydroxy-2-methylbutanenitrile. Lotaustralin + H2O <=> (2R)-2-Hydroxy-2-methylbutanenitrile + beta-D-Glucose (R10039, EC 3.2.1.21). Catalysed by beta-glucosidase: GKE62_15125.
Linamarin => Acetone cyanohydrin. Linamarin + H2O <=> Acetone cyanohydrin + beta-D-Glucose (R10040, EC 3.2.1.21). Catalysed by beta-glucosidase: GKE62_15125.
